One subsystem of EC_HMR_wBiomass (SysBioChalmers/EnzymeConstrained_humanModels), a genome-scale metabolic model of Homo sapiens: 114 reactions and 5 genes.
The model file names no subsystems; reactions are grouped by the subsystem or pathway that their identifiers have in BiGG, VMH, KEGG or MetaCyc, so a group may be only a fragment of its pathway.

1. HMR_0160
   L-carnitine [cytosol] + O-butanoylcarnitine [mitochondria] -> L-carnitine [mitochondria] + O-butanoylcarnitine [cytosol]
   Genes: SLC25A20

2. HMR_0162
   L-carnitine [mitochondria] + L-octanoylcarnitine [cytosol] -> L-carnitine [cytosol] + L-octanoylcarnitine [mitochondria]
   Genes: SLC25A20

3. HMR_2596
   L-carnitine [cytosol] + O-propanoylcarnitine [mitochondria] -> L-carnitine [mitochondria] + O-propanoylcarnitine [cytosol]
   Genes: (SLC25A20) or (SLC25A29)

4. HMR_2592
   L-carnitine [mitochondria] + O-acetylcarnitine [cytosol] -> L-carnitine [cytosol] + O-acetylcarnitine [mitochondria]
   Genes: (SLC25A20) or (SLC25A29)

5. HMR 2603
   dodecanoylcarnitine [mitochondria] + L-carnitine [cytosol] -> dodecanoylcarnitine [cytosol] + L-carnitine [mitochondria]
   Genes: (SLC22A9) or (SLC22A1) or (SLC25A20) or (SLC25A29) or (SLC22A4)

6. (reversible)
   dodecanoylcarnitine [cytosol] + L-carnitine [mitochondria] -> dodecanoylcarnitine [mitochondria] + L-carnitine [cytosol]
   Genes: (SLC22A9) or (SLC22A1) or (SLC25A20) or (SLC25A29) or (SLC22A4)

7. HMR_2606
   L-carnitine [cytosol] + tridecanoylcarnitine [mitochondria] -> L-carnitine [mitochondria] + tridecanoylcarnitine [cytosol]
   Genes: (SLC22A9) or (SLC22A1) or (SLC25A20) or (SLC25A29) or (SLC22A4)

8. HMR_2600
   L-carnitine [mitochondria] + malonyl-carnitin [cytosol] -> L-carnitine [cytosol] + malonyl-carnitin [mitochondria]
   Genes: (SLC22A9) or (SLC22A1) or (SLC25A20) or (SLC25A29) or (SLC22A4)

9. HMR 2609
   L-carnitine [cytosol] + tetradecanoylcarnitine [mitochondria] -> L-carnitine [mitochondria] + tetradecanoylcarnitine [cytosol]
   Genes: (SLC22A9) or (SLC22A1) or (SLC25A20) or (SLC25A29) or (SLC22A4)

10. HMR 2667
   (9E)-octadecenoylcarnitine [cytosol] + L-carnitine [mitochondria] -> (9E)-octadecenoylcarnitine [mitochondria] + L-carnitine [cytosol]
   Genes: (SLC22A9) or (SLC22A1) or (SLC25A20) or (SLC25A29) or (SLC22A4)

11. (reversible)
   (9E)-octadecenoylcarnitine [mitochondria] + L-carnitine [cytosol] -> (9E)-octadecenoylcarnitine [cytosol] + L-carnitine [mitochondria]
   Genes: (SLC22A9) or (SLC22A1) or (SLC25A20) or (SLC25A29) or (SLC22A4)

12. HMR 2673
   (6Z,9Z)-octadecadienoylcarnitine [cytosol] + L-carnitine [mitochondria] -> (6Z,9Z)-octadecadienoylcarnitine [mitochondria] + L-carnitine [cytosol]
   Genes: (SLC22A9) or (SLC22A1) or (SLC25A20) or (SLC25A29) or (SLC22A4)

13. (reversible)
   (6Z,9Z)-octadecadienoylcarnitine [mitochondria] + L-carnitine [cytosol] -> (6Z,9Z)-octadecadienoylcarnitine [cytosol] + L-carnitine [mitochondria]
   Genes: (SLC22A9) or (SLC22A1) or (SLC25A20) or (SLC25A29) or (SLC22A4)

14. HMR 2691
   (8Z,11Z)-eicosadienoylcarnitine [cytosol] + L-carnitine [mitochondria] -> (8Z,11Z)-eicosadienoylcarnitine [mitochondria] + L-carnitine [cytosol]
   Genes: (SLC22A9) or (SLC22A1) or (SLC25A20) or (SLC25A29) or (SLC22A4)

15. (reversible)
   (8Z,11Z)-eicosadienoylcarnitine [mitochondria] + L-carnitine [cytosol] -> (8Z,11Z)-eicosadienoylcarnitine [cytosol] + L-carnitine [mitochondria]
   Genes: (SLC22A9) or (SLC22A1) or (SLC25A20) or (SLC25A29) or (SLC22A4)

16. HMR 2695
   (5Z,8Z,11Z)-eicosatrienoylcarnitine [cytosol] + L-carnitine [mitochondria] -> (5Z,8Z,11Z)-eicosatrienoylcarnitine [mitochondria] + L-carnitine [cytosol]
   Genes: (SLC22A9) or (SLC22A1) or (SLC25A20) or (SLC25A29) or (SLC22A4)

17. (reversible)
   (5Z,8Z,11Z)-eicosatrienoylcarnitine [mitochondria] + L-carnitine [cytosol] -> (5Z,8Z,11Z)-eicosatrienoylcarnitine [cytosol] + L-carnitine [mitochondria]
   Genes: (SLC22A9) or (SLC22A1) or (SLC25A20) or (SLC25A29) or (SLC22A4)

18. HMR 2715
   (6Z,9Z,12Z,15Z)-octadecatetraenoylcarnitine [cytosol] + L-carnitine [mitochondria] -> (6Z,9Z,12Z,15Z)-octadecatetraenoylcarnitine [mitochondria] + L-carnitine [cytosol]
   Genes: (SLC22A9) or (SLC22A1) or (SLC25A20) or (SLC25A29) or (SLC22A4)

19. (reversible)
   (6Z,9Z,12Z,15Z)-octadecatetraenoylcarnitine [mitochondria] + L-carnitine [cytosol] -> (6Z,9Z,12Z,15Z)-octadecatetraenoylcarnitine [cytosol] + L-carnitine [mitochondria]
   Genes: (SLC22A9) or (SLC22A1) or (SLC25A20) or (SLC25A29) or (SLC22A4)

20. HMR 2718
   (8Z,11Z,14Z,17Z)-eicosatetraenoylcarnitine [cytosol] + L-carnitine [mitochondria] -> (8Z,11Z,14Z,17Z)-eicosatetraenoylcarnitine [mitochondria] + L-carnitine [cytosol]
   Genes: (SLC22A9) or (SLC22A1) or (SLC25A20) or (SLC25A29) or (SLC22A4)

21. (reversible)
   (8Z,11Z,14Z,17Z)-eicosatetraenoylcarnitine [mitochondria] + L-carnitine [cytosol] -> (8Z,11Z,14Z,17Z)-eicosatetraenoylcarnitine [cytosol] + L-carnitine [mitochondria]
   Genes: (SLC22A9) or (SLC22A1) or (SLC25A20) or (SLC25A29) or (SLC22A4)

22. HMR 2722
   (5Z,8Z,11Z,14Z,17Z)-eicosapentaenoylcarnitine [cytosol] + L-carnitine [mitochondria] -> (5Z,8Z,11Z,14Z,17Z)-eicosapentaenoylcarnitine [mitochondria] + L-carnitine [cytosol]
   Genes: (SLC22A9) or (SLC22A1) or (SLC25A20) or (SLC25A29) or (SLC22A4)

23. (reversible)
   (5Z,8Z,11Z,14Z,17Z)-eicosapentaenoylcarnitine [mitochondria] + L-carnitine [cytosol] -> (5Z,8Z,11Z,14Z,17Z)-eicosapentaenoylcarnitine [cytosol] + L-carnitine [mitochondria]
   Genes: (SLC22A9) or (SLC22A1) or (SLC25A20) or (SLC25A29) or (SLC22A4)

24. HMR 2727
   (7Z,10Z,13Z,16Z,19Z)-docosapentaenoylcarnitine [cytosol] + L-carnitine [mitochondria] -> (7Z,10Z,13Z,16Z,19Z)-docosapentaenoylcarnitine [mitochondria] + L-carnitine [cytosol]
   Genes: (SLC22A9) or (SLC22A1) or (SLC25A20) or (SLC25A29) or (SLC22A4)

25. (reversible)
   (7Z,10Z,13Z,16Z,19Z)-docosapentaenoylcarnitine [mitochondria] + L-carnitine [cytosol] -> (7Z,10Z,13Z,16Z,19Z)-docosapentaenoylcarnitine [cytosol] + L-carnitine [mitochondria]
   Genes: (SLC22A9) or (SLC22A1) or (SLC25A20) or (SLC25A29) or (SLC22A4)

26. HMR 2734
   (11Z,14Z,17Z)-eicosatrienoylcarnitine [cytosol] + L-carnitine [mitochondria] -> (11Z,14Z,17Z)-eicosatrienoylcarnitine [mitochondria] + L-carnitine [cytosol]
   Genes: (SLC22A9) or (SLC22A1) or (SLC25A20) or (SLC25A29) or (SLC22A4)

27. (reversible)
   (11Z,14Z,17Z)-eicosatrienoylcarnitine [mitochondria] + L-carnitine [cytosol] -> (11Z,14Z,17Z)-eicosatrienoylcarnitine [cytosol] + L-carnitine [mitochondria]
   Genes: (SLC22A9) or (SLC22A1) or (SLC25A20) or (SLC25A29) or (SLC22A4)

28. HMR 2737
   13,16,19-docosatrienoylcarnitine [cytosol] + L-carnitine [mitochondria] -> 13,16,19-docosatrienoylcarnitine [mitochondria] + L-carnitine [cytosol]
   Genes: (SLC22A9) or (SLC22A1) or (SLC25A20) or (SLC25A29) or (SLC22A4)

29. (reversible)
   13,16,19-docosatrienoylcarnitine [mitochondria] + L-carnitine [cytosol] -> 13,16,19-docosatrienoylcarnitine [cytosol] + L-carnitine [mitochondria]
   Genes: (SLC22A9) or (SLC22A1) or (SLC25A20) or (SLC25A29) or (SLC22A4)

30. HMR 2740
   10,13,16,19-docosatetraenoylcarnitine [cytosol] + L-carnitine [mitochondria] -> 10,13,16,19-docosatetraenoylcarnitine [mitochondria] + L-carnitine [cytosol]
   Genes: (SLC22A9) or (SLC22A1) or (SLC25A20) or (SLC25A29) or (SLC22A4)

31. (reversible)
   10,13,16,19-docosatetraenoylcarnitine [mitochondria] + L-carnitine [cytosol] -> 10,13,16,19-docosatetraenoylcarnitine [cytosol] + L-carnitine [mitochondria]
   Genes: (SLC22A9) or (SLC22A1) or (SLC25A20) or (SLC25A29) or (SLC22A4)

32. HMR 2764
   (4Z,7Z,10Z,13Z,16Z)-docosapentaenoylcarnitine [cytosol] + L-carnitine [mitochondria] -> (4Z,7Z,10Z,13Z,16Z)-docosapentaenoylcarnitine [mitochondria] + L-carnitine [cytosol]
   Genes: (SLC22A9) or (SLC22A1) or (SLC25A20) or (SLC25A29) or (SLC22A4)

33. (reversible)
   (4Z,7Z,10Z,13Z,16Z)-docosapentaenoylcarnitine [mitochondria] + L-carnitine [cytosol] -> (4Z,7Z,10Z,13Z,16Z)-docosapentaenoylcarnitine [cytosol] + L-carnitine [mitochondria]
   Genes: (SLC22A9) or (SLC22A1) or (SLC25A20) or (SLC25A29) or (SLC22A4)

34. HMR 2772
   (13Z,16Z)-docosadienoylcarnitine [cytosol] + L-carnitine [mitochondria] -> (13Z,16Z)-docosadienoylcarnitine [mitochondria] + L-carnitine [cytosol]
   Genes: (SLC22A9) or (SLC22A1) or (SLC25A20) or (SLC25A29) or (SLC22A4)

35. (reversible)
   (13Z,16Z)-docosadienoylcarnitine [mitochondria] + L-carnitine [cytosol] -> (13Z,16Z)-docosadienoylcarnitine [cytosol] + L-carnitine [mitochondria]
   Genes: (SLC22A9) or (SLC22A1) or (SLC25A20) or (SLC25A29) or (SLC22A4)

36. HMR 2775
   10,13,16-docosatrienoylcarnitine [cytosol] + L-carnitine [mitochondria] -> 10,13,16-docosatrienoylcarnitine [mitochondria] + L-carnitine [cytosol]
   Genes: (SLC22A9) or (SLC22A1) or (SLC25A20) or (SLC25A29) or (SLC22A4)

37. (reversible)
   10,13,16-docosatrienoylcarnitine [mitochondria] + L-carnitine [cytosol] -> 10,13,16-docosatrienoylcarnitine [cytosol] + L-carnitine [mitochondria]
   Genes: (SLC22A9) or (SLC22A1) or (SLC25A20) or (SLC25A29) or (SLC22A4)

38. HMR_3519
   4(R),8-dimethyl-nonanoyl-CoA + L-carnitine -> 4,8-dimethylnonanoylcarnitine + CoA  (mitochondria)

39. (reversible)
   4,8-dimethylnonanoylcarnitine + CoA -> 4(R),8-dimethyl-nonanoyl-CoA + L-carnitine  (mitochondria)

40. HMR 3520
   4,8-dimethylnonanoylcarnitine [cytosol] + L-carnitine [mitochondria] -> 4,8-dimethylnonanoylcarnitine [mitochondria] + L-carnitine [cytosol]

41. (reversible)
   4,8-dimethylnonanoylcarnitine [mitochondria] + L-carnitine [cytosol] -> 4,8-dimethylnonanoylcarnitine [cytosol] + L-carnitine [mitochondria]

42. HMR_8417
   2(S),6-dimethyl-heptanoyl-CoA + L-carnitine -> 2,6-dimethylheptanoyl-carnitine + CoA  (mitochondria)

43. (reversible)
   2,6-dimethylheptanoyl-carnitine + CoA -> 2(S),6-dimethyl-heptanoyl-CoA + L-carnitine  (mitochondria)

44. HMR 8418
   2,6-dimethylheptanoyl-carnitine [cytosol] + L-carnitine [mitochondria] -> 2,6-dimethylheptanoyl-carnitine [mitochondria] + L-carnitine [cytosol]

45. (reversible)
   2,6-dimethylheptanoyl-carnitine [mitochondria] + L-carnitine [cytosol] -> 2,6-dimethylheptanoyl-carnitine [cytosol] + L-carnitine [mitochondria]

46. (reversible)
   L-carnitine [mitochondria] + O-butanoylcarnitine [cytosol] -> L-carnitine [cytosol] + O-butanoylcarnitine [mitochondria]
   Genes: SLC25A20

47. HMR_2612
   L-carnitine [cytosol] + tetradecenoylcarnitine(5) [mitochondria] -> L-carnitine [mitochondria] + tetradecenoylcarnitine(5) [cytosol]
   Genes: (SLC22A9) or (SLC22A1) or (SLC25A20) or (SLC25A29) or (SLC22A4)

48. (reversible)
   L-carnitine [mitochondria] + O-propanoylcarnitine [cytosol] -> L-carnitine [cytosol] + O-propanoylcarnitine [mitochondria]
   Genes: (SLC25A20) or (SLC25A29)

49. HMR_2616
   L-carnitine [cytosol] + tetradecenoylcarnitine(7) [mitochondria] -> L-carnitine [mitochondria] + tetradecenoylcarnitine(7) [cytosol]
   Genes: (SLC22A9) or (SLC22A1) or (SLC25A20) or (SLC25A29) or (SLC22A4)

50. (reversible)
   L-carnitine [mitochondria] + tridecanoylcarnitine [cytosol] -> L-carnitine [cytosol] + tridecanoylcarnitine [mitochondria]
   Genes: (SLC22A9) or (SLC22A1) or (SLC25A20) or (SLC25A29) or (SLC22A4)

51. HMR 2621
   L-carnitine [cytosol] + tetradecenoylcarnitine(9) [mitochondria] -> L-carnitine [mitochondria] + tetradecenoylcarnitine(9) [cytosol]
   Genes: (SLC22A9) or (SLC22A1) or (SLC25A20) or (SLC25A29) or (SLC22A4)

52. (reversible)
   L-carnitine [mitochondria] + tetradecanoylcarnitine [cytosol] -> L-carnitine [cytosol] + tetradecanoylcarnitine [mitochondria]
   Genes: (SLC22A9) or (SLC22A1) or (SLC25A20) or (SLC25A29) or (SLC22A4)

53. HMR 2624
   L-carnitine [cytosol] + pentadecanoylcarnitine [mitochondria] -> L-carnitine [mitochondria] + pentadecanoylcarnitine [cytosol]
   Genes: (SLC22A9) or (SLC22A1) or (SLC25A20) or (SLC25A29) or (SLC22A4)

54. (reversible)
   L-carnitine [mitochondria] + tetradecenoylcarnitine(5) [cytosol] -> L-carnitine [cytosol] + tetradecenoylcarnitine(5) [mitochondria]
   Genes: (SLC22A9) or (SLC22A1) or (SLC25A20) or (SLC25A29) or (SLC22A4)

55. HMR_2629
   L-carnitine [cytosol] + L-palmitoylcarnitine [mitochondria] -> L-carnitine [mitochondria] + L-palmitoylcarnitine [cytosol]
   Genes: (SLC22A9) or (SLC22A1) or (SLC25A20) or (SLC25A29) or (SLC22A4)

56. (reversible)
   L-carnitine [mitochondria] + tetradecenoylcarnitine(7) [cytosol] -> L-carnitine [cytosol] + tetradecenoylcarnitine(7) [mitochondria]
   Genes: (SLC22A9) or (SLC22A1) or (SLC25A20) or (SLC25A29) or (SLC22A4)

57. HMR 2634
   hexadecenoylcarnitine(9) [mitochondria] + L-carnitine [cytosol] -> hexadecenoylcarnitine(9) [cytosol] + L-carnitine [mitochondria]
   Genes: (SLC22A9) or (SLC22A1) or (SLC25A20) or (SLC25A29) or (SLC22A4)

58. (reversible)
   hexadecenoylcarnitine(9) [cytosol] + L-carnitine [mitochondria] -> hexadecenoylcarnitine(9) [mitochondria] + L-carnitine [cytosol]
   Genes: (SLC22A9) or (SLC22A1) or (SLC25A20) or (SLC25A29) or (SLC22A4)

59. HMR_2638
   L-carnitine [cytosol] + palmitoleoyl-carnitine [mitochondria] -> L-carnitine [mitochondria] + palmitoleoyl-carnitine [cytosol]
   Genes: (SLC22A9) or (SLC22A1) or (SLC25A20) or (SLC25A29) or (SLC22A4)

60. (reversible)
   L-carnitine [mitochondria] + tetradecenoylcarnitine(9) [cytosol] -> L-carnitine [cytosol] + tetradecenoylcarnitine(9) [mitochondria]
   Genes: (SLC22A9) or (SLC22A1) or (SLC25A20) or (SLC25A29) or (SLC22A4)

61. HMR 2644
   heptadecanoylcarnitine [mitochondria] + L-carnitine [cytosol] -> heptadecanoylcarnitine [cytosol] + L-carnitine [mitochondria]
   Genes: (SLC22A9) or (SLC22A1) or (SLC25A20) or (SLC25A29) or (SLC22A4)

62. (reversible)
   heptadecanoylcarnitine [cytosol] + L-carnitine [mitochondria] -> heptadecanoylcarnitine [mitochondria] + L-carnitine [cytosol]
   Genes: (SLC22A9) or (SLC22A1) or (SLC25A20) or (SLC25A29) or (SLC22A4)

63. HMR 2649
   heptadecenoylcarnitine(7) [mitochondria] + L-carnitine [cytosol] -> heptadecenoylcarnitine(7) [cytosol] + L-carnitine [mitochondria]
   Genes: (SLC22A9) or (SLC22A1) or (SLC25A20) or (SLC25A29) or (SLC22A4)

64. (reversible)
   heptadecenoylcarnitine(7) [cytosol] + L-carnitine [mitochondria] -> heptadecenoylcarnitine(7) [mitochondria] + L-carnitine [cytosol]
   Genes: (SLC22A9) or (SLC22A1) or (SLC25A20) or (SLC25A29) or (SLC22A4)

65. HMR 2652
   heptadecenoylcarnitine(8) [mitochondria] + L-carnitine [cytosol] -> heptadecenoylcarnitine(8) [cytosol] + L-carnitine [mitochondria]
   Genes: (SLC22A9) or (SLC22A1) or (SLC25A20) or (SLC25A29) or (SLC22A4)

66. (reversible)
   heptadecenoylcarnitine(8) [cytosol] + L-carnitine [mitochondria] -> heptadecenoylcarnitine(8) [mitochondria] + L-carnitine [cytosol]
   Genes: (SLC22A9) or (SLC22A1) or (SLC25A20) or (SLC25A29) or (SLC22A4)

67. HMR_2655
   L-carnitine [cytosol] + stearoylcarnitine [mitochondria] -> L-carnitine [mitochondria] + stearoylcarnitine [cytosol]
   Genes: (SLC22A9) or (SLC22A1) or (SLC25A20) or (SLC25A29) or (SLC22A4)

68. (reversible)
   L-carnitine [mitochondria] + pentadecanoylcarnitine [cytosol] -> L-carnitine [cytosol] + pentadecanoylcarnitine [mitochondria]
   Genes: (SLC22A9) or (SLC22A1) or (SLC25A20) or (SLC25A29) or (SLC22A4)

69. HMR_2658
   L-carnitine [cytosol] + octadecenoylcarnitine(5) [mitochondria] -> L-carnitine [mitochondria] + octadecenoylcarnitine(5) [cytosol]
   Genes: (SLC22A9) or (SLC22A1) or (SLC25A20) or (SLC25A29) or (SLC22A4)

70. (reversible)
   L-carnitine [mitochondria] + L-palmitoylcarnitine [cytosol] -> L-carnitine [cytosol] + L-palmitoylcarnitine [mitochondria]
   Genes: (SLC22A9) or (SLC22A1) or (SLC25A20) or (SLC25A29) or (SLC22A4)

71. HMR 2661
   L-carnitine [cytosol] + octadecenoylcarnitine(7) [mitochondria] -> L-carnitine [mitochondria] + octadecenoylcarnitine(7) [cytosol]
   Genes: (SLC22A9) or (SLC22A1) or (SLC25A20) or (SLC25A29) or (SLC22A4)

72. (reversible)
   L-carnitine [mitochondria] + palmitoleoyl-carnitine [cytosol] -> L-carnitine [cytosol] + palmitoleoyl-carnitine [mitochondria]
   Genes: (SLC22A9) or (SLC22A1) or (SLC25A20) or (SLC25A29) or (SLC22A4)

73. HMR_2664
   L-carnitine [cytosol] + L-oleoylcarnitine [mitochondria] -> L-carnitine [mitochondria] + L-oleoylcarnitine [cytosol]
   Genes: (SLC22A9) or (SLC22A1) or (SLC25A20) or (SLC25A29) or (SLC22A4)

74. (reversible)
   L-carnitine [mitochondria] + stearoylcarnitine [cytosol] -> L-carnitine [cytosol] + stearoylcarnitine [mitochondria]
   Genes: (SLC22A9) or (SLC22A1) or (SLC25A20) or (SLC25A29) or (SLC22A4)

75. HMR 2670
   L-carnitine [cytosol] + octadecenoylcarnitine(11) [mitochondria] -> L-carnitine [mitochondria] + octadecenoylcarnitine(11) [cytosol]
   Genes: (SLC22A9) or (SLC22A1) or (SLC25A20) or (SLC25A29) or (SLC22A4)

76. (reversible)
   L-carnitine [mitochondria] + octadecenoylcarnitine(5) [cytosol] -> L-carnitine [cytosol] + octadecenoylcarnitine(5) [mitochondria]
   Genes: (SLC22A9) or (SLC22A1) or (SLC25A20) or (SLC25A29) or (SLC22A4)

77. HMR 2676
   L-carnitine [cytosol] + nonadecanoylcarnitine [mitochondria] -> L-carnitine [mitochondria] + nonadecanoylcarnitine [cytosol]
   Genes: (SLC22A9) or (SLC22A1) or (SLC25A20) or (SLC25A29) or (SLC22A4)

78. (reversible)
   L-carnitine [mitochondria] + octadecenoylcarnitine(7) [cytosol] -> L-carnitine [cytosol] + octadecenoylcarnitine(7) [mitochondria]
   Genes: (SLC22A9) or (SLC22A1) or (SLC25A20) or (SLC25A29) or (SLC22A4)

79. HMR 2679
   eicosanoylcarnitine [mitochondria] + L-carnitine [cytosol] -> eicosanoylcarnitine [cytosol] + L-carnitine [mitochondria]
   Genes: (SLC22A9) or (SLC22A1) or (SLC25A20) or (SLC25A29) or (SLC22A4)

80. (reversible)
   eicosanoylcarnitine [cytosol] + L-carnitine [mitochondria] -> eicosanoylcarnitine [mitochondria] + L-carnitine [cytosol]
   Genes: (SLC22A9) or (SLC22A1) or (SLC25A20) or (SLC25A29) or (SLC22A4)

81. HMR 2682
   eicosenoylcarnitine(7) [mitochondria] + L-carnitine [cytosol] -> eicosenoylcarnitine(7) [cytosol] + L-carnitine [mitochondria]
   Genes: (SLC22A9) or (SLC22A1) or (SLC25A20) or (SLC25A29) or (SLC22A4)

82. (reversible)
   eicosenoylcarnitine(7) [cytosol] + L-carnitine [mitochondria] -> eicosenoylcarnitine(7) [mitochondria] + L-carnitine [cytosol]
   Genes: (SLC22A9) or (SLC22A1) or (SLC25A20) or (SLC25A29) or (SLC22A4)

83. HMR 2685
   eicosenoylcarnitine(9) [mitochondria] + L-carnitine [cytosol] -> eicosenoylcarnitine(9) [cytosol] + L-carnitine [mitochondria]
   Genes: (SLC22A9) or (SLC22A1) or (SLC25A20) or (SLC25A29) or (SLC22A4)

84. (reversible)
   eicosenoylcarnitine(9) [cytosol] + L-carnitine [mitochondria] -> eicosenoylcarnitine(9) [mitochondria] + L-carnitine [cytosol]
   Genes: (SLC22A9) or (SLC22A1) or (SLC25A20) or (SLC25A29) or (SLC22A4)

85. HMR 2688
   eicosenoylcarnitine(11) [mitochondria] + L-carnitine [cytosol] -> eicosenoylcarnitine(11) [cytosol] + L-carnitine [mitochondria]
   Genes: (SLC22A9) or (SLC22A1) or (SLC25A20) or (SLC25A29) or (SLC22A4)

86. (reversible)
   eicosenoylcarnitine(11) [cytosol] + L-carnitine [mitochondria] -> eicosenoylcarnitine(11) [mitochondria] + L-carnitine [cytosol]
   Genes: (SLC22A9) or (SLC22A1) or (SLC25A20) or (SLC25A29) or (SLC22A4)

87. HMR 2700
   heneicosanoylcarnitine [mitochondria] + L-carnitine [cytosol] -> heneicosanoylcarnitine [cytosol] + L-carnitine [mitochondria]
   Genes: (SLC22A9) or (SLC22A1) or (SLC25A20) or (SLC25A29) or (SLC22A4)

88. (reversible)
   heneicosanoylcarnitine [cytosol] + L-carnitine [mitochondria] -> heneicosanoylcarnitine [mitochondria] + L-carnitine [cytosol]
   Genes: (SLC22A9) or (SLC22A1) or (SLC25A20) or (SLC25A29) or (SLC22A4)

89. HMR 2703
   docosanoylcarnitine [mitochondria] + L-carnitine [cytosol] -> docosanoylcarnitine [cytosol] + L-carnitine [mitochondria]
   Genes: (SLC22A9) or (SLC22A1) or (SLC25A20) or (SLC25A29) or (SLC22A4)

90. (reversible)
   docosanoylcarnitine [cytosol] + L-carnitine [mitochondria] -> docosanoylcarnitine [mitochondria] + L-carnitine [cytosol]
   Genes: (SLC22A9) or (SLC22A1) or (SLC25A20) or (SLC25A29) or (SLC22A4)

91. HMR 2706
   docosenoylcarnitine [mitochondria] + L-carnitine [cytosol] -> docosenoylcarnitine [cytosol] + L-carnitine [mitochondria]
   Genes: (SLC22A9) or (SLC22A1) or (SLC25A20) or (SLC25A29) or (SLC22A4)

92. (reversible)
   docosenoylcarnitine [cytosol] + L-carnitine [mitochondria] -> docosenoylcarnitine [mitochondria] + L-carnitine [cytosol]
   Genes: (SLC22A9) or (SLC22A1) or (SLC25A20) or (SLC25A29) or (SLC22A4)

93. HMR 2709
   docosenoylcarnitine(11) [mitochondria] + L-carnitine [cytosol] -> docosenoylcarnitine(11) [cytosol] + L-carnitine [mitochondria]
   Genes: (SLC22A9) or (SLC22A1) or (SLC25A20) or (SLC25A29) or (SLC22A4)

94. (reversible)
   docosenoylcarnitine(11) [cytosol] + L-carnitine [mitochondria] -> docosenoylcarnitine(11) [mitochondria] + L-carnitine [cytosol]
   Genes: (SLC22A9) or (SLC22A1) or (SLC25A20) or (SLC25A29) or (SLC22A4)

95. HMR 2712
   L-carnitine [cytosol] + octadecatrienoylcarnitine [mitochondria] -> L-carnitine [mitochondria] + octadecatrienoylcarnitine [cytosol]
   Genes: (SLC22A9) or (SLC22A1) or (SLC25A20) or (SLC25A29) or (SLC22A4)

96. (reversible)
   L-carnitine [mitochondria] + L-oleoylcarnitine [cytosol] -> L-carnitine [cytosol] + L-oleoylcarnitine [mitochondria]
   Genes: (SLC22A9) or (SLC22A1) or (SLC25A20) or (SLC25A29) or (SLC22A4)

97. HMR 2731
   docosahexaenoylcarnitine [mitochondria] + L-carnitine [cytosol] -> docosahexaenoylcarnitine [cytosol] + L-carnitine [mitochondria]
   Genes: (SLC22A9) or (SLC22A1) or (SLC25A20) or (SLC25A29) or (SLC22A4)

98. (reversible)
   docosahexaenoylcarnitine [cytosol] + L-carnitine [mitochondria] -> docosahexaenoylcarnitine [mitochondria] + L-carnitine [cytosol]
   Genes: (SLC22A9) or (SLC22A1) or (SLC25A20) or (SLC25A29) or (SLC22A4)

99. HMR_2744
   L-carnitine [cytosol] + linoleic-carnitine [mitochondria] -> L-carnitine [mitochondria] + linoleic-carnitine [cytosol]
   Genes: (SLC22A9) or (SLC22A1) or (SLC25A20) or (SLC25A29) or (SLC22A4)

100. (reversible)
   L-carnitine [mitochondria] + octadecenoylcarnitine(11) [cytosol] -> L-carnitine [cytosol] + octadecenoylcarnitine(11) [mitochondria]
   Genes: (SLC22A9) or (SLC22A1) or (SLC25A20) or (SLC25A29) or (SLC22A4)

101. HMR_2748
   gamma-linolenoylcarnitine [mitochondria] + L-carnitine [cytosol] -> gamma-linolenoylcarnitine [cytosol] + L-carnitine [mitochondria]
   Genes: (SLC22A9) or (SLC22A1) or (SLC25A20) or (SLC25A29) or (SLC22A4)

102. (reversible)
   gamma-linolenoylcarnitine [cytosol] + L-carnitine [mitochondria] -> gamma-linolenoylcarnitine [mitochondria] + L-carnitine [cytosol]
   Genes: (SLC22A9) or (SLC22A1) or (SLC25A20) or (SLC25A29) or (SLC22A4)

103. HMR 2753
   eicosatrienoylcarnitine [mitochondria] + L-carnitine [cytosol] -> eicosatrienoylcarnitine [cytosol] + L-carnitine [mitochondria]
   Genes: (SLC22A9) or (SLC22A1) or (SLC25A20) or (SLC25A29) or (SLC22A4)

104. (reversible)
   eicosatrienoylcarnitine [cytosol] + L-carnitine [mitochondria] -> eicosatrienoylcarnitine [mitochondria] + L-carnitine [cytosol]
   Genes: (SLC22A9) or (SLC22A1) or (SLC25A20) or (SLC25A29) or (SLC22A4)

105. HMR 2757
   arachidonyl-carnitine [mitochondria] + L-carnitine [cytosol] -> arachidonyl-carnitine [cytosol] + L-carnitine [mitochondria]
   Genes: (SLC22A9) or (SLC22A1) or (SLC25A20) or (SLC25A29) or (SLC22A4)

106. (reversible)
   arachidonyl-carnitine [cytosol] + L-carnitine [mitochondria] -> arachidonyl-carnitine [mitochondria] + L-carnitine [cytosol]
   Genes: (SLC22A9) or (SLC22A1) or (SLC25A20) or (SLC25A29) or (SLC22A4)

107. HMR 2760
   L-carnitine [cytosol] + ocosatetraenoylcarnitine [mitochondria] -> L-carnitine [mitochondria] + ocosatetraenoylcarnitine [cytosol]
   Genes: (SLC22A9) or (SLC22A1) or (SLC25A20) or (SLC25A29) or (SLC22A4)

108. (reversible)
   L-carnitine [mitochondria] + nonadecanoylcarnitine [cytosol] -> L-carnitine [cytosol] + nonadecanoylcarnitine [mitochondria]
   Genes: (SLC22A9) or (SLC22A1) or (SLC25A20) or (SLC25A29) or (SLC22A4)

109. HMR 2769
   eicosadienoylcarnitine [mitochondria] + L-carnitine [cytosol] -> eicosadienoylcarnitine [cytosol] + L-carnitine [mitochondria]
   Genes: (SLC22A9) or (SLC22A1) or (SLC25A20) or (SLC25A29) or (SLC22A4)

110. (reversible)
   eicosadienoylcarnitine [cytosol] + L-carnitine [mitochondria] -> eicosadienoylcarnitine [mitochondria] + L-carnitine [cytosol]
   Genes: (SLC22A9) or (SLC22A1) or (SLC25A20) or (SLC25A29) or (SLC22A4)

111. (reversible)
   L-carnitine [cytosol] + L-octanoylcarnitine [mitochondria] -> L-carnitine [mitochondria] + L-octanoylcarnitine [cytosol]
   Genes: SLC25A20

112. (reversible)
   L-carnitine [mitochondria] + octadecatrienoylcarnitine [cytosol] -> L-carnitine [cytosol] + octadecatrienoylcarnitine [mitochondria]
   Genes: (SLC22A9) or (SLC22A1) or (SLC25A20) or (SLC25A29) or (SLC22A4)

113. (reversible)
   L-carnitine [mitochondria] + linoleic-carnitine [cytosol] -> L-carnitine [cytosol] + linoleic-carnitine [mitochondria]
   Genes: (SLC22A9) or (SLC22A1) or (SLC25A20) or (SLC25A29) or (SLC22A4)

114. (reversible)
   L-carnitine [mitochondria] + ocosatetraenoylcarnitine [cytosol] -> L-carnitine [cytosol] + ocosatetraenoylcarnitine [mitochondria]
   Genes: (SLC22A9) or (SLC22A1) or (SLC25A20) or (SLC25A29) or (SLC22A4)

Genes: SLC25A20, SLC25A29, SLC22A9, SLC22A1, SLC22A4

Subsystem: Carnitine shuttle (mitochondrial)